Nucleotide interconversion in Erysipelotrichaceae bacterium sp 3 1 53
Subsystem of AGORA2 Erysipelotrichaceae bacterium sp 3 1 53, a genome-scale metabolic model of Erysipelotrichaceae bacterium sp 3 1 53, version 2.01. It holds 63 reactions and 40 genes.

1. Adenylate Kinase, EC 2.7.4.3
   AMP + ATP ⇌ 2 ADP  (cytosol)
   Genes: 658659.3.peg.3186
   Rhea 12976; KEGG R00127; MetaNetX MNXR95450

2. Adentylate Kinase (GTP), EC 2.7.4.10, 2.7.4.4
   AMP + GTP ⇌ ADP + GDP  (cytosol)
   Genes: 658659.3.peg.3186
   MetaNetX MNXR95452

3. Adenylate Cyclase, EC 4.6.1.1
   ATP → 3,5-cyclic AMP(1-) + Diphosphate  (cytosol)
   Genes: 658659.3.peg.596
   Rhea 15392; KEGG R00089; MetaNetX MNXR95444

4. ADPribose Diphosphatase, EC 3.6.1.13
   ADPribose + Water → AMP + 2 proton + alpha-D-Ribose 5-phosphate  (cytosol)
   Genes: 658659.3.peg.1284
   MetaNetX MNXR95480

5. Adenylosuccinate Synthase, EC 6.3.4.4
   L-aspartate + GTP + IMP → N6-(1,2-Dicarboxyethyl)-AMP + GDP + 2 proton + hydrogenphosphate  (cytosol)
   Genes: 658659.3.peg.1187
   Rhea 15756; KEGG R01135; MetaNetX MNXR95495

6. 3, 5-Bisphosphate Nucleotidase, EC 3.1.3.7, 3.1.3.97
   Water + adenosine 3,5-bismonophosphate(4-) → AMP + hydrogenphosphate  (cytosol)
   Rhea 10043; KEGG R00188; MetaNetX MNXR96321

7. ATPcytidine 5-Phosphotransferase, EC 2.7.1.213, 2.7.1.48
   ATP + Cytidine → ADP + CMP + proton  (cytosol)
   Genes: 658659.3.peg.1002 or 658659.3.peg.2469
   Rhea 24677; KEGG R00513; MetaNetX MNXR97041

8. cytidine kinase (GTP), EC 2.7.1.213, 2.7.1.48
   Cytidine + GTP → CMP + GDP + proton  (cytosol)
   Genes: 658659.3.peg.1002 or 658659.3.peg.2469
   Rhea 28165; KEGG R00517; MetaNetX MNXR97042

9. Cytidylate Kinase (CMP), EC 2.7.4.14, 2.7.4.25
   ATP + CMP ⇌ ADP + CDP  (cytosol)
   Genes: 658659.3.peg.1210 or 658659.3.peg.963
   Rhea 11603; KEGG R00512; MetaNetX MNXR97047

10. adenylate kinase (CTP)
   AMP + CTP ⇌ ADP + CDP  (cytosol)
   Genes: 658659.3.peg.3186

11. Nucleoside-Diphosphate Kinase (ATP:CDP), EC 2.7.4.6
   ATP + CDP ⇌ ADP + CTP  (cytosol)
   Genes: 658659.3.peg.3087
   Rhea 25240; KEGG R00570; MetaNetX MNXR101936

12. ribonucleoside-triphosphate reductase (CTP), EC 1.17.4.2
   CTP + Reduced thioredoxin → dCTP + Water + Oxidized thioredoxin  (cytosol)
   Genes: 658659.3.peg.1720 or 658659.3.peg.3507 or (658659.3.peg.617 and 658659.3.peg.618)
   KEGG R02022; MetaNetX MNXR104076

13. adenylate kinase (dCTP)
   AMP + dCTP ⇌ ADP + dCDP  (cytosol)
   Genes: 658659.3.peg.3186

14. Cytidylate Kinase (dCMP), EC 2.7.4.13, 2.7.4.14, 2.7.4.25
   ATP + dCMP ⇌ ADP + dCDP  (cytosol)
   Genes: 658659.3.peg.1210 or 658659.3.peg.963
   Rhea 25097; KEGG R01665; MetaNetX MNXR97053

15. Nucleoside-Diphosphate Kinase (ATP:dCDP), EC 2.7.4.6
   ATP + dCDP ⇌ ADP + dCTP  (cytosol)
   Genes: 658659.3.peg.3087
   Rhea 27681; KEGG R02326; MetaNetX MNXR101939

16. Ribonucleoside-Diphosphate Reductase (CDP), EC 1.17.4.1
   CDP + Reduced thioredoxin → dCDP + Water + Oxidized thioredoxin  (cytosol)
   Genes: 658659.3.peg.1563 and 658659.3.peg.1564 and 658659.3.peg.1565 and 658659.3.peg.1566 and 658659.3.peg.1567
   KEGG R02024; MetaNetX MNXR104064

17. Deoxyguanylate Kinase (dGMP:ATP), EC 2.7.4.12, 2.7.4.13, 2.7.4.8
   ATP + dGMP ⇌ ADP + dGDP  (cytosol)
   Genes: 658659.3.peg.2602 or 658659.3.peg.2835
   Rhea 12700; KEGG R02090; MetaNetX MNXR97320

18. adenylate kinase (dGTP)
   AMP + dGTP ⇌ ADP + dGDP  (cytosol)
   Genes: 658659.3.peg.3186

19. Nucleoside-Diphosphate Kinase (ATP:dGDP), EC 2.7.4.6
   ATP + dGDP ⇌ ADP + dGTP  (cytosol)
   Genes: 658659.3.peg.3087
   Rhea 27693; KEGG R01857; MetaNetX MNXR96118

20. Nucleoside triphosphate tripolyhydrolase, EC 3.1.5.1
   dGTP + Water → Deoxyguanosine + triphosphate(5-)  (cytosol)
   Genes: 658659.3.peg.203 or 658659.3.peg.3654 or 658659.3.peg.4763 or (658659.3.peg.985 and 658659.3.peg.986)
   MetaNetX MNXR69563

21. adenylate kinase (Inorganic triphosphate), EC 2.7.4.3
   AMP + triphosphate(5-) ⇌ ADP + Diphosphate  (cytosol)
   Genes: 658659.3.peg.3186
   MetaNetX MNXR480

22. Deoxyuridine Kinase (ATP:Deoxyuridine), EC 2.7.1.145, 2.7.1.21
   ATP + Deoxyuridine → ADP + dUMP + proton  (cytosol)
   Genes: 658659.3.peg.4140
   Rhea 28209; KEGG R02099; MetaNetX MNXR97817

23. Thymidylate Synthase, EC 2.1.1.45
   dUMP + 5,10-Methylenetetrahydrofolate → 7,8-Dihydrofolate + dTMP  (cytosol)
   KEGG R02101; MetaNetX MNXR104889

24. DTMP Kinase, EC 2.7.4.12, 2.7.4.13, 2.7.4.9
   ATP + dTMP → ADP + dTDP  (cytosol)
   Genes: 658659.3.peg.610
   Rhea 13520; KEGG R02094; MetaNetX MNXR97804

25. adenylate kinase (dTTP)
   AMP + dTTP ⇌ ADP + dTDP  (cytosol)
   Genes: 658659.3.peg.3186

26. Nucleoside-Diphosphate Kinase (ATP:dTDP), EC 2.7.4.6
   ATP + dTDP ⇌ ADP + dTTP  (cytosol)
   Genes: 658659.3.peg.3087
   Rhea 27685; KEGG R02093; MetaNetX MNXR101937

27. ATP:dUMP Phosphotransferase, EC 3.2.1.18
   ATP + dUMP ⇌ ADP + dUDP  (cytosol)
   Genes: 658659.3.peg.1392
   MetaNetX MNXR70065

28. adenylate kinase (dUTP)
   AMP + dUTP ⇌ ADP + dUDP  (cytosol)
   Genes: 658659.3.peg.3186

29. Nucleoside-Diphosphate Kinase (ATP:dUDP), EC 2.7.4.6
   ATP + dUDP ⇌ ADP + dUTP  (cytosol)
   Genes: 658659.3.peg.3087
   Rhea 28585; KEGG R02331; MetaNetX MNXR101938

30. Deoxyuridine Phosphorylase, EC 2.4.2.1, 2.4.2.2, 2.4.2.3, 2.4.2.4
   Deoxyuridine + hydrogenphosphate ⇌ 2-Deoxy-D-ribose 1-phosphate + uracil  (cytosol)
   Genes: (658659.3.peg.1340 and 658659.3.peg.297) or (658659.3.peg.1782 and 658659.3.peg.1783)
   Rhea 22827; KEGG R02484; MetaNetX MNXR97818

31. IMP Dehydrogenase, EC 1.1.1.205
   Water + IMP + Nicotinamide adenine dinucleotide → proton + Nicotinamide adenine dinucleotide - reduced + Xanthosine 5-phosphate  (cytosol)
   Genes: 658659.3.peg.2638
   Rhea 11711; KEGG R01130; MetaNetX MNXR100830

32. GMP Synthase, EC 6.3.5.2
   ATP + L-glutamine + Water + Xanthosine 5-phosphate → AMP + L-glutamate + GMP + 2 proton + Diphosphate  (cytosol)
   Genes: 658659.3.peg.235 or 658659.3.peg.2988
   Rhea 11683; KEGG R01231; MetaNetX MNXR100384

33. Guanylate Kinase (GMP:ATP), EC 2.7.4.8
   ATP + GMP ⇌ ADP + GDP  (cytosol)
   Genes: 658659.3.peg.2602 or 658659.3.peg.2835
   Rhea 20783; KEGG R00332; MetaNetX MNXR100144

34. guanylate kinase (GMPdATP), EC 2.7.4.8
   dATP + GMP ⇌ dADP + GDP  (cytosol)
   Genes: 658659.3.peg.2602 or 658659.3.peg.2835
   MetaNetX MNXR69139

35. adenylate kinase (dATP)
   AMP + dATP ⇌ ADP + dADP  (cytosol)
   Genes: 658659.3.peg.3186

36. Nucleoside-Diphosphate Kinase (ATP:dADP), EC 2.7.4.6
   ATP + dADP ⇌ ADP + dATP  (cytosol)
   Genes: 658659.3.peg.3087
   Rhea 27677; KEGG R01137; MetaNetX MNXR101940

37. ATP:AMP Phosphotransferase Ec:2.7.4.11
   ATP + dAMP(2-) ⇌ ADP + dADP  (cytosol)
   Genes: 658659.3.peg.3186
   MetaNetX MNXR68634

38. 5-Nucleotidase (GMP), EC 3.1.3.5
   GMP + Water → Guanosine + hydrogenphosphate  (cytosol)
   Genes: 658659.3.peg.1169
   Rhea 27717; KEGG R01227; MetaNetX MNXR100381

39. Guanosine ribohydrolase, EC 3.2.2.1
   Guanosine + Water → Guanine + D-ribose  (cytosol)
   Genes: 658659.3.peg.3813
   MetaNetX MNXR69180

40. 5-Nucleotidase (XMP), EC 3.1.3.5
   Water + Xanthosine 5-phosphate → hydrogenphosphate + xanthosine  (cytosol)
   Genes: 658659.3.peg.1169
   Rhea 28533; KEGG R02719; MetaNetX MNXR102029

41. Purine-Nucleoside Phosphorylase (Xanthosine), EC 2.4.2.-, 2.4.2.1
   hydrogenphosphate + xanthosine ⇌ alpha-D-Ribose 1-phosphate + Xanthine  (cytosol)
   Genes: (658659.3.peg.1782 and 658659.3.peg.1783) or 658659.3.peg.297
   Rhea 27641; KEGG R02297; MetaNetX MNXR103349

42. Purine-Nucleoside Phosphorylase (Adenosine), EC 2.4.2.1
   Adenosine + hydrogenphosphate ⇌ Adenine + alpha-D-Ribose 1-phosphate  (cytosol)
   Genes: (658659.3.peg.1782 and 658659.3.peg.1783) or 658659.3.peg.297
   Rhea 27645; KEGG R01561; MetaNetX MNXR103343

43. adenine deaminase, EC 3.5.4.2
   Adenine + Water + proton → Hypoxanthine + Ammonium  (cytosol)
   Genes: 658659.3.peg.3369 or 658659.3.peg.4255
   Rhea 23691; KEGG R01244; MetaNetX MNXR95443

44. Xanthosine hydrolase, EC 3.2.2.8
   Water + xanthosine → D-ribose + Xanthine  (cytosol)
   Genes: 658659.3.peg.3813
   MetaNetX MNXR70077

45. Inosine hydrolase, EC 3.2.2.8
   Water + Inosine → Hypoxanthine + D-ribose  (cytosol)
   Genes: 658659.3.peg.3813
   MetaNetX MNXR69281

46. Nucleoside-Diphosphate Kinase (ATP:GDP), EC 2.7.4.6
   ATP + GDP ⇌ ADP + GTP  (cytosol)
   Genes: 658659.3.peg.3087
   Rhea 27689; KEGG R00330; MetaNetX MNXR96119

47. Nucleoside-Diphosphate Kinase (ATP:UDP), EC 2.7.4.6
   ATP + UDP ⇌ ADP + UTP  (cytosol)
   Genes: 658659.3.peg.3087
   Rhea 25101; KEGG R00156; MetaNetX MNXR101935

48. CTP Synthase (NH3), EC 6.3.4.2
   ATP + Ammonium + UTP → ADP + CTP + 2 proton + hydrogenphosphate  (cytosol)
   Genes: 658659.3.peg.1190
   Rhea 16600; KEGG R00571; MetaNetX MNXR96944

49. UTPcytidine 5-phosphotransferase, EC 2.7.1.48
   Cytidine + UTP → CMP + proton + UDP  (cytosol)
   Genes: 658659.3.peg.1002 or 658659.3.peg.2469
   MetaNetX MNXR73672

50. ribonucleoside-triphosphate reductase (UTP), EC 1.17.4.2
   Reduced thioredoxin + UTP → dUTP + Water + Oxidized thioredoxin  (cytosol)
   Genes: 658659.3.peg.1720 or 658659.3.peg.3507 or (658659.3.peg.617 and 658659.3.peg.618)
   KEGG R02023; MetaNetX MNXR104079

51. Uridine triphosphate:AMP phosphotransferase, EC 2.7.4.10
   AMP + UTP ⇌ ADP + UDP  (cytosol)
   Genes: 658659.3.peg.3186
   MetaNetX MNXR73615

52. 5-Nucleotidase (dAMP), EC 3.1.3.5, 3.1.3.89
   dAMP(2-) + Water → 2-deoxyadenosine + hydrogenphosphate  (cytosol)
   Genes: 658659.3.peg.1169
   Rhea 29374; KEGG R02088; MetaNetX MNXR102036

53. 5-Nucleotidase (AMP), EC 3.1.3.5
   AMP + Water → Adenosine + hydrogenphosphate  (cytosol)
   Genes: 658659.3.peg.1169
   Rhea 29378; KEGG R00183; MetaNetX MNXR102037

54. 5-Nucleotidase (dGMP), EC 3.1.3.5, 3.1.3.89
   dGMP + Water → Deoxyguanosine + hydrogenphosphate  (cytosol)
   Genes: 658659.3.peg.1169
   Rhea 29382; KEGG R01968; MetaNetX MNXR102038

55. Ribonucleoside-Diphosphate Reductase (ADP), EC 1.17.4.1
   ADP + Reduced thioredoxin → dADP + Water + Oxidized thioredoxin  (cytosol)
   Genes: 658659.3.peg.1563 and 658659.3.peg.1564 and 658659.3.peg.1565 and 658659.3.peg.1566 and 658659.3.peg.1567
   KEGG R02017; MetaNetX MNXR104060

56. Ribonucleoside-Diphosphate Reductase (GDP), EC 1.17.4.1
   GDP + Reduced thioredoxin → dGDP + Water + Oxidized thioredoxin  (cytosol)
   Genes: 658659.3.peg.1563 and 658659.3.peg.1564 and 658659.3.peg.1565 and 658659.3.peg.1566 and 658659.3.peg.1567
   KEGG R02019; MetaNetX MNXR104062

57. Ribonucleoside-Diphosphate Reductase (UDP), EC 1.17.4.1
   Reduced thioredoxin + UDP → dUDP + Water + Oxidized thioredoxin  (cytosol)
   Genes: 658659.3.peg.1563 and 658659.3.peg.1564 and 658659.3.peg.1565 and 658659.3.peg.1566 and 658659.3.peg.1567
   KEGG R02018; MetaNetX MNXR104066

58. ribonucleoside-triphosphate reductase (ATP), EC 1.17.4.2
   ATP + Reduced thioredoxin → dATP + Water + Oxidized thioredoxin  (cytosol)
   Genes: 658659.3.peg.1720 or 658659.3.peg.3507 or (658659.3.peg.617 and 658659.3.peg.618)
   KEGG R02014; MetaNetX MNXR104070

59. ribonucleoside-triphosphate reductase (GTP), EC 1.17.4.2
   GTP + Reduced thioredoxin → dGTP + Water + Oxidized thioredoxin  (cytosol)
   Genes: 658659.3.peg.1720 or 658659.3.peg.3507 or (658659.3.peg.617 and 658659.3.peg.618)
   KEGG R02020; MetaNetX MNXR104073

60. Thymidine Kinase (ATP:Thymidine), EC 2.7.1.145, 2.7.1.21
   ATP + Thymidine → ADP + dTMP + proton  (cytosol)
   Genes: 658659.3.peg.4140
   KEGG R01567; MetaNetX MNXR104885

61. UMP Kinase, EC 2.7.4.14, 2.7.4.22, 2.7.4.4
   ATP + UMP ⇌ ADP + UDP  (cytosol)
   Genes: 658659.3.peg.1392
   KEGG R00158; MetaNetX MNXR105118

62. ITPcytidine 5-phosphotransferase, EC 2.7.4.14
   Cytidine + ITP(3-) → CMP + proton + IDP(3-)  (cytosol)
   Genes: 658659.3.peg.1210 or 658659.3.peg.963
   MetaNetX MNXR73711

63. Nucleoside-Diphosphate Kinase (ATP:IDP), EC 2.7.4.6
   ATP + IDP(3-) ⇌ ADP + ITP(3-)  (cytosol)
   Genes: 658659.3.peg.3087
   Rhea 30350; KEGG R00722; MetaNetX MNXR101941